ModelinRefCondition_pgp180_c (bgoli/cbmpy-dev): genome-scale metabolic model of an organism or community that the file does not name
File ModelinRefCondition_pgp180_c.xml in the GitHub repository bgoli/cbmpy-dev.
Model "FAMESynFBAModel_5a03c09ddb57799ed03435916b9114e0" (cbmpy_fbc_model) generated with CBMPy (0.7.3.346) on Sun, 09 Oct 2016 21:57:46.

The model has 905 reactions, 817 metabolites and 0 genes. Metabolites by compartment: cytosol 696, periplasm 59, extracellular space 52, thylakoid lumen 10.
The model file names no subsystems; reactions are grouped by the subsystem or pathway that their identifiers have in BiGG, VMH, KEGG or MetaCyc, so a group may be only a fragment of its pathway.

Subsystems (reactions, genes):
- Cell Envelope Biosynthesis: 70, 0
- Cofactor and Prosthetic Group Biosynthesis: 67, 0
- Exchange and demand reactions: 61, 0
- Reactions with no subsystem: 47, 0
- Transport, Outer Membrane Porin: 44, 0
- Nucleotide Salvage Pathway: 40, 0
- Transport: 35, 0
- Arginine and proline metabolism: 34, 0
- Fatty acid biosynthesis: 30, 0
- Glycerophospholipid metabolism: 24, 0
- Transport, Inner Membrane: 23, 0
- Galactolipids metabolism: 23, 0
- Glycolysis / Gluconeogenesis: 22, 0
- Alternate Carbon Metabolism: 19, 0
- Tyrosine, Tryptophan, and Phenylalanine Metabolism: 19, 0
- tRNA charging: 19, 0
- Porphyrin and chlorophyll metabolism: 19, 0
- Purine and Pyrimidine Biosynthesis: 17, 0
- Oxidative Phosphorylation: 16, 0
- Valine, leucine, and isoleucine metabolism: 14, 0
- Carotenoid biosynthesis: 13, 0
- Pentose phosphate pathway: 12, 0
- Folate Metabolism: 12, 0
- Photosynthesis: 11, 0
- Inorganic Ion Transport and Metabolism: 11, 0
- Sulfolipid Biosynthesis: 10, 0
- Histidine metabolism: 10, 0
- Threonine and Lysine Metabolism: 10, 0
- Citric Acid Cycle: 7, 0
- Ubiquinone and other pterpenoids biosynthesis: 7, 0
- Alanine and Aspartate Metabolism: 6, 0
- Cysteine Metabolism: 6, 0
- Glutamate metabolism: 6, 0
- Lipopolysaccharide Biosynthesis / Recycling: 5, 0
- Pyruvate metabolism: 5, 0
- Glyoxylate and dicarboxylate metabolism: 5, 0
- Nitrogen metabolism: 5, 0
- Methionine Metabolism: 5, 0
- Vitamins and Cofactor Biosynthesis: 4, 0
- Riboflavin metabolism: 3, 0
- Starch and sucrose metabolism: 3, 0
- Fructose and mannose metabolism: 3, 0
- Terpenoid backbone biosynthesis: 3, 0
- Methylglyoxal Metabolism: 3, 0
- Anaplerotic Reactions: 3, 0
- Membrane Lipid Metabolism: 3, 0
- Peptidoglycan biosynthesis: 2, 0
- Vitamin B6 metabolism: 2, 0
- Butanoate metabolism: 2, 0
- Glyoxylate Metabolism: 2, 0
- Cofactor biosynthesis: Vitamin B12: 2, 0
- Heme Degradation: 2, 0
- PHB byosynthesis: 2, 0
- Nucleotides: 2, 0
- cyanophycin metabolism: 2, 0
- Central Metabolism: 2, 0
- Steroid biosynthesis: 2, 0
- Purine metabolism: 2, 0
- NAD Metabolism: 2, 0
- Pyrimidine metabolism: 2, 0
- Gluconeogenesis: 2, 0
- Glycine, serine, alanine, and threonine metabolism: 2, 0
- Polyprenyl Metabolism: 2, 0
- Glycogen and sucrose metabolism: 2, 0
- Tyrosine metabolism: 2, 0
- Folate biosynthesis: 2, 0
- Galactose metabolism: 2, 0
- Glutathione metabolism: 2, 0
- Glycine and Serine Metabolism: 2, 0
- Purine synthesis: 2, 0
- Transport: Thylakoid Membrane: 2, 0
- Nucleotide Metabolism: 1, 0
- Tetrahydrobiopterin: 1, 0
- ROS Detoxification: 1, 0
- Respiration: 1, 0
- Carbon fixation: 1, 0
- TCA cycle: 1, 0
- Amino Acid Metabolism: 1, 0
- Sulfur Cysteine and methionine metabolism: 1, 0
- Sterol Metabolism: 1, 0
- beta-Alanine metabolism: 1, 0
- Pyridoxine Metabolism: 1, 0
- Hydrogen production: 1, 0
- Phenylalanine metabolism: 1, 0
- Transport, Outer Membrane: 1, 0
- Cholesterol metabolism: 1, 0
- Thiamin Biosynthesis: 1, 0
- Thiamine metabolism: 1, 0
- CoA Biosynthesis: 1, 0
- Transport, extracellular: 1, 0
- Urea cycle/amino group metabolism: 1, 0
- Calvin cycle/Pentose phosphate pathway: 1, 0
- Biomass and maintenance functions: 1, 0
- IMP Biosynthesis: 1, 0
- Transport, ABC system: 1, 0
- Vitamin B12 metabolism: 1, 0
- COA SYNTHESIS: 1, 0
- Tryptophan metabolism: 1, 0
- Peptidoglycan Metabolism: 1, 0
- Cofactor and Prosthetic Group Biosynthesis, Porphyrin and Chlorophyll Metabolism: 1, 0
- Heme synthesis: 1, 0
- Inositol phosphate metabolism: 1, 0
- Terpenoid Biosynthesis: 1, 0
- Phenylalanine, tyrosine and tryptophan biosynthesis: 1, 0
- Glycerolipid metabolism: 1, 0
- Phylloquinone biosynthesis: 1, 0
- Glycine, serine and threonine metabolism: 1, 0
- Methionine and cysteine metabolism: 1, 0
- UREA CYCLE: 1, 0
- Photorespiration/Glyoxylate Degredation: 1, 0
- Aminosugar metabolism: 1, 0
- Carbohydrate Metabolism: 1, 0

Biomass reaction BiomassLipid: 0.13211 Digalactosyl-diacylglycerol(n-C16) + 0.009757 Digalactosyl-diacylglycerol(n-C16_1) + 0.00226 Digalactosyl-diacylglycerol(n-C18_0) + 0.002953 Digalactosyl-diacylglycerol(n-C18_1) + 0.002953 Digalactosyl-diacylglycerol(n-C18_1) + 0.033727 Digalactosyl-diacylglycerol(n-C18_2) + 0.073361 Digalactosyl-diacylglycerol(n-C18_3) + 0.000963 Digalactosyl-diacylglycerol(n-C18_3) + 0.00398 Digalactosyl-diacylglycerol(n-C18_4) + 0.192938 1,2-Diacyl-3-beta-D-galactosyl-sn-glycerol (n-C16) + 0.01123 1,2-Diacyl-3-beta-D-galactosyl-sn-glycerol (n-C16_1) + 0.000497 1,2-Diacyl-3-beta-D-galactosyl-sn-glycerol (n-C18_0) + 0.004602 1,2-Diacyl-3-beta-D-galactosyl-sn-glycerol (n-C18_1) + 0.004602 1,2-Diacyl-3-beta-D-galactosyl-sn-glycerol (n-C18_1) + 0.061434 1,2-Diacyl-3-beta-D-galactosyl-sn-glycerol (n-C18_2) + 0.091587 1,2-Diacyl-3-beta-D-galactosyl-sn-glycerol (n-C18_3) + 0.00046 1,2-Diacyl-3-beta-D-galactosyl-sn-glycerol (n-C18_3) + 0.002761 1,2-Diacyl-3-beta-D-galactosyl-sn-glycerol (n-C18_4) + 0.05087 Phosphatidylglycerol (dihexadecanoyl, n-C16_0) + 0.000867 Phosphatidylglycerol (dihexadec-9-enoyl, n-C16_1) + 0.001744 Phosphatidylglycerol (dioctadecanoyl, n-C18_0) + 0.003246 Phosphatidylglycerol (dioctadec-9-enoyl, n-C18_1) + 0.003246 Phosphatidylglycerol (dioctadec-enoyl, n-C18_1) + 0.032967 Phosphatidylglycerol (dioctadec-9-12-dienoyl, n-C18_2) + 6e-06 Phosphatidylglycerol (dioctadec-6-9-12-trienoyl, n-C18_3) + 0.008236 Phosphatidylglycerol (dioctadec-9-12-15-trienoyl, n-C18_3) + 6e-06 Phosphatidylglycerol (dioctadec-6-9-12-15-tetraenoyl, n-C18_4) + 0.151958 Sulfoquinovosyldiacylglycerol (n-C16_0) + 0.017555 Sulfoquinovosyldiacylglycerol (n-C16_1) + 0.003336 Sulfoquinovosyldiacylglycerol (n-C18_0) + 0.01952 Sulfoquinovosyldiacylglycerol (n-C18_1) + 0.01952 Sulfoquinovosyldiacylglycerol (n-C18_1) + 0.051887 Sulfoquinovosyldiacylglycerol (n-C18_2) + 0.001606 Sulfoquinovosyldiacylglycerol (n-C18_3) + 0.002224 Sulfoquinovosyldiacylglycerol (n-C18_3) + 6e-06 Sulfoquinovosyldiacylglycerol (n-C18_4) => Biomass Lipid

Biomass reaction BiomassProtein: 0.0849442 L-Alanine + 0.050423 L-Arginine + 0.0405602 L-Asparagine + 0.050323 L-Aspartate + 0.00996374 L-Cysteine + 0.0556556 L-Glutamine + 0.0605881 L-Glutamate + 0.0738726 Glycine + 0.018619 L-Histidine + 0.0628011 L-Isoleucine + 0.114131 L-Leucine + 0.0418688 L-Lysine + 0.0196255 L-Methionine + 0.040158 L-Phenylalanine + 0.0513274 L-Proline + 0.0580707 L-Serine + 0.0549512 L-Threonine + 0.0154991 L-Tryptophan + 0.0291865 L-Tyrosine + 0.0674315 L-Valine + 4.32 ATP + 4.32 H2O => 4.32 ADP + 4.32 Phosphate + 4.32 H+ + Biomass Protein